One subsystem of iHsaEC21_clean (MSBIDynamics/HMPV-Host-VBOF), a genome-scale metabolic model of an organism or community that the file does not name: 3 reactions and 2 genes.
The model file names no subsystems; reactions are grouped by the subsystem or pathway that their identifiers have in BiGG, VMH, KEGG or MetaCyc, so a group may be only a fragment of its pathway.

1. PSERTRANSAMPYR-RXN, EC 2.6.1.52
   4-phosphooxy-L-threonine + 2-Oxoglutarate <=> (3R)-3-hydroxy-2-oxo-4 phosphooxybutanoate + glutamate  (CCO-CYTOSOL)
   Genes: PSAT1 [HS05946]

2. PNPOXI-RXN, EC 1.4.3.5
   oxygen + Pyridoxine 5'-phosphate <=> hydrogen peroxide + Pyridoxal 5'-phosphate  (CCO-CYTOSOL)
   Genes: PNPO [HS03105]

3. PMPOXI-RXN, EC 1.4.3.5
   oxygen + H2O + Pyridoxamine 5'-phosphate <=> hydrogen peroxide + Ammonium + Pyridoxal 5'-phosphate  (CCO-CYTOSOL)
   Genes: PNPO [HS03105]

Subsystem: Vitamin B6 metabolism